One subsystem of Path2Models BMID000000142599, a genome-scale metabolic model of Gluconacetobacter diazotrophicus (strain ATCC 49037 / DSM 5601 / PAl5): 16 reactions and 21 genes.
The model assigns no subsystems; reactions are grouped by the KEGG pathway of their KEGG reaction, so a group may be only a fragment of its pathway. Arrows are two-way because the pipeline did not curate directions.

reaction | equation | compartment | EC | gene rule | PMID
ATP:D-glycero-beta-D-manno-heptose 7-phosphate 1-phosphotransferase | H(+) + D-glycero-beta-D-manno-heptose 1,7-bisphosphate + ADP ⇌ D-glycero-beta-D-manno-heptose 7-phosphate + ATP | intracellular | 2.7.1.167 | rfaE1 | -
R05146 | (KDO)2-(lauroyl)-lipid IVA + holo-[acyl-carrier protein] ⇌ a dodecanoyl-[acp] + (KDO)2-lipid IVA | intracellular | 2.3.1.- | GDIA_RS15635 or MetaCyc_GJPS_3303_MONOMER | -
CMP-3-deoxy-D-manno-oct-2-ulosonate:(KDO)-lipid IVA 3-deoxy-D-manno-oct-2-ulosonate transferase | H(+) + CMP + (KDO)2-lipid IVA ⇌ (KDO)-lipid IVA + CMP-3-deoxy-D-manno-octulosonate | intracellular | 2.4.99.13 | GDIA_RS15645 or MetaCyc_GJPS_3301_MONOMER | -
CTP:3-deoxy-D-manno-octulosonate cytidylyltransferase | H(+) + diphosphate(3-) + CMP-3-deoxy-D-manno-octulosonate ⇌ CTP(3-) + 3-deoxy-D-manno-octulosonate | intracellular | 2.7.7.38 | GDIA_RS00525 or MetaCyc_GJPS_1913_MONOMER | -
3-Deoxy-D-manno-octulosonate-8-phosphate 8-phosphohydrolase | phosphate + 3-deoxy-D-manno-octulosonate ⇌ 8-phosphonato-3-deoxy-D-manno-oct-2-ulosonate(3-) + H2O | intracellular | 3.1.3.45 | - | -
phosphoenolpyruvate:D-arabinose-5-phosphate C-(1-carboxyvinyl)transferase (phosphate-hydrolysing, 2-carboxy-2-oxoethyl-forming) | D-arabinose 5-phosphate + H2O + phosphoenolpyruvate ⇌ 8-phosphonato-3-deoxy-D-manno-oct-2-ulosonate(3-) + phosphate | intracellular | 2.5.1.55, 4.1.2.16 | kdsA or MetaCyc_GJPS_1966_MONOMER | -
CMP-3-deoxy-D-manno-oct-2-ulosonate:lipid IVA 3-deoxy-D-manno-oct-2-ulosonate transferase | H(+) + (KDO)-lipid IVA + CMP ⇌ lipid IVA(4-) + CMP-3-deoxy-D-manno-octulosonate | intracellular | 2.4.99.12 | GDIA_RS15645 or MetaCyc_GJPS_3301_MONOMER | -
ATP:2,3,2',3'-tetrakis(3-hydroxytetradecanoyl)-D-glucosaminyl-beta-D-1,6-glucosaminyl-alpha-phosphate 4-O'-phosphotransferase | H(+) + lipid IVA(4-) + ADP ⇌ lipid A disaccharide + ATP | intracellular | 2.7.1.130 | lpxK or MetaCyc_GJPS_3302_MONOMER | -
UDP-2,3-bis(3-hydroxytetradecanoyl)glucosamine:2,3-bis-(3-hydroxytetradecanoyl)-alpha-D-glucosaminyl-1-phosphate 2,3-bis(3-hydroxytetradecanoyl)-glucosaminyltransferase | H(+) + lipid A disaccharide + UDP ⇌ UDP-2,3-bis(3-hydroxytetradecanoyl)-D-glucosamine(2-) + lipid X(2-) | intracellular | 2.4.1.182 | lpxB or MetaCyc_GJPS_3329_MONOMER | -
UDP-2,3-bis[(3R)-3-hydroxymyristoyl]-alpha-D-glucosamine 2,3-bis[(3R)-3-hydroxymyristoyl]-beta-D-glucosaminyl 1-phosphate phosphohydrolase | 2 H(+) + lipid X(2-) + UMP(2-) ⇌ UDP-2,3-bis(3-hydroxytetradecanoyl)-D-glucosamine(2-) + H2O | intracellular | 3.6.1.54 | MetaCyc_GJPS_676_MONOMER | -
(3R)-3-hydroxymyristoyl-[acyl-carrier protein]:UDP-3-O-[(3R)-3-hydroxymyristoyl]-alpha-D-glucosamine N-acetyltransferase | UDP-2,3-bis(3-hydroxytetradecanoyl)-D-glucosamine(2-) + holo-[acyl-carrier protein] ⇌ (3R)-3-Hydroxytetradecanoyl-[acyl-carrier protein] + UDP-3-O-[(3R)-3-hydroxytetradecanoyl]-D-glucosamine(1-) | intracellular | 2.3.1.191 | lpxD or lpxD | -
(R)-3-Hydroxytetradecanoly-[acyl-carrier-protein]:UDP-N-acetyl-glucosamine 3-O-(3-hydroxytetradecanoyl)transferase | UDP-3-O-[(3R)-3-hydroxytetradecanoyl]-N-acetyl-alpha-D-glucosamine + holo-[acyl-carrier protein] ⇌ (3R)-3-Hydroxytetradecanoyl-[acyl-carrier protein] + UDP-N-acetyl-alpha-D-glucosamine(2-) | intracellular | 2.3.1.129 | lpxA | -
UDP-3-O-[(3R)-3-hydroxymyristoyl]-N-acetylglucosamine amidohydrolase | H2O + UDP-3-O-[(3R)-3-hydroxytetradecanoyl]-N-acetyl-alpha-D-glucosamine ⇌ UDP-3-O-[(3R)-3-hydroxytetradecanoyl]-D-glucosamine(1-) + acetate | intracellular | 3.5.1.108 | lpxC or MetaCyc_GJPS_3252_MONOMER | -
D-glycero-beta-D-manno-heptose 1,7-bisphosphate 7-phosphohydrolase | D-glycero-beta-D-manno-heptose 1,7-bisphosphate + H2O ⇌ D-glycero-beta-D-manno-heptose 1-phosphate + phosphate | intracellular | 3.1.3.82 | - | -
ATP:D-glycero-beta-D-manno-heptose 1-phosphate adenylyltransferase | H(+) + D-glycero-beta-D-manno-heptose 1-phosphate + ATP ⇌ diphosphate(3-) + ADP-D-glycero-D-manno-heptose(2-) | intracellular | 2.7.7.70 | rfaE1 or MetaCyc_GJPS_1151_MONOMER | -
ADP-D-glycero-D-manno-heptose 6-epimerase | ADP-D-glycero-D-manno-heptose(2-) ⇌ ADP-L-glycero-beta-D-manno-heptose | intracellular | 5.1.3.20 | rfaD or MetaCyc_GJPS_940_MONOMER | -

Genes: GDIA_RS00525, MetaCyc_GJPS_1913_MONOMER, lpxK, MetaCyc_GJPS_3302_MONOMER, lpxB, MetaCyc_GJPS_3329_MONOMER, rfaE1, MetaCyc_GJPS_1151_MONOMER, GDIA_RS15635, MetaCyc_GJPS_3303_MONOMER, GDIA_RS15645, MetaCyc_GJPS_3301_MONOMER, rfaD, MetaCyc_GJPS_940_MONOMER, kdsA, MetaCyc_GJPS_1966_MONOMER, lpxD, lpxC, MetaCyc_GJPS_3252_MONOMER, lpxA, MetaCyc_GJPS_676_MONOMER

Subsystem: Lipopolysaccharide biosynthesis